# Chlorocyclohexane and chlorobenzene degradation - Gordonia sp. 135
KEGG pathway god00361
Organism: Gordonia sp. 135 (Prokaryotes > Bacteria > Actinomycetota > Gordonia)
Genes are placed on KEGG's reference pathway by orthology. The organism may not use every step.
Only part of this genome's gene assignments is listed here.
Class: Metabolism > Xenobiotics biodegradation and metabolism

## Reactions
2,5-Dichloro-carboxymethylenebut-2-en-4-olide => 2,5-Dichloro-4-oxohex-2-enedioate. 2,5-Dichloro-carboxymethylenebut-2-en-4-olide + H2O <=> 2,5-Dichloro-4-oxohex-2-enedioate (R06835, EC 3.1.1.45). Catalysed by carboxymethylenebutenolidase: GKZ92_21530.
Chloroacetic acid => Glycolate. Chloroacetic acid + H2O <=> Glycolate + Hydrochloric acid (R05287, EC 3.8.1.2). Catalysed by 2-haloacid dehalogenase: GKZ92_02250.
cis-2-Chloro-4-carboxymethylenebut-2-en-1,4-olide => 2-Chloromaleylacetate. cis-2-Chloro-4-carboxymethylenebut-2-en-1,4-olide + H2O <=> 2-Chloromaleylacetate (R05511, EC 3.1.1.45). Catalysed by carboxymethylenebutenolidase: GKZ92_21530.
trans-4-Carboxymethylenebut-2-en-4-olide => 2-Maleylacetate. trans-4-Carboxymethylenebut-2-en-4-olide + H2O <=> 2-Maleylacetate (R06838, EC 3.1.1.45). Catalysed by carboxymethylenebutenolidase: GKZ92_21530.
4-Chlorocatechol => 3-Chloro-cis,cis-muconate. 4-Chlorocatechol + Oxygen <=> 3-Chloro-cis,cis-muconate (R04258, EC 1.13.11.1). Catalysed by catechol 1,2-dioxygenase: catA (GKZ92_07265), catA (GKZ92_19815).
cis-4-Carboxymethylenebut-2-en-4-olide => 2-Maleylacetate. cis-4-Carboxymethylenebut-2-en-4-olide + H2O <=> 2-Maleylacetate (R03893, EC 3.1.1.45). Catalysed by carboxymethylenebutenolidase: GKZ92_21530.
Protoanemonin => cis-Acetylacrylate. Protoanemonin + H2O <=> cis-Acetylacrylate (R05510, EC 3.1.1.45). Catalysed by carboxymethylenebutenolidase: GKZ92_21530.
Tetrachlorocatechol => Tetrachloro-cis,cis-muconate. Tetrachlorocatechol + Oxygen <=> Tetrachloro-cis,cis-muconate (R09134, EC 1.13.11.1). Catalysed by catechol 1,2-dioxygenase: catA.
2,3,5-Trichlorodienelactone => 2,3,5-Trichloromaleylacetate. 2,3,5-Trichlorodienelactone + H2O <=> 2,3,5-Trichloromaleylacetate (R09136, EC 3.1.1.45). Catalysed by carboxymethylenebutenolidase: GKZ92_21530.
